# Cardiolipin Biosynthesis CL(i-12:0/i-20:0/a-25:0/i-22:0)[rac] (PW556121)

Organism: Mus musculus
Category: Metabolic
Propagated by homology from PW500911

## Reactions among these elements
1. Dihydroxyacetone phosphate + NADH => Glycerol 3-phosphate + NAD; enzyme: Glycerol-3-phosphate dehydrogenase [NAD(+)], cytoplasmic (Gpd1)
2. Isododecanoyl-CoA + Glycerol 3-phosphate => Coenzyme A + LysoPA(i-12:0/0:0); enzyme: Glycerol-3-phosphate acyltransferase
3. LysoPA(i-12:0/0:0) + Isoeicosanoyl-CoA => PA(i-12:0/i-20:0) + Coenzyme A; enzyme: 1-Acyl-sn-glycerol-3-phosphate acyltransferase epsilon
4. Cytidine triphosphate + PA(i-12:0/i-20:0) => Pyrophosphate + CDP-DG(i-12:0/i-20:0); enzyme: Phosphatidate cytidylyltransferase 2
5. CDP-DG(i-12:0/i-20:0) + Glycerol 3-phosphate => PGP(i-12:0/i-20:0) + Cytidine monophosphate; enzyme: CDP-diacylglycerol--glycerol-3-phosphate 3-phosphatidyltransferase, mitochondrial

## Proteins
Glycerol-3-phosphate dehydrogenase [NAD(+)], cytoplasmic (Gpd1, P13707); Glycerol-3-phosphate dehydrogenase [NAD(+)], cytoplasmic (Gpd1, Q5DTS5); 1-Acyl-sn-glycerol-3-phosphate acyltransferase epsilon (Agpat5, Q9D1E8); 1-acyl-sn-glycerol-3-phosphate acyltransferase epsilon (Agpat5, Q8CGN6); Phosphatidate cytidylyltransferase 2 (Cds2, Q99L43); Phosphatidate cytidylyltransferase 2 (Cds2, Q6NSU1); CDP-diacylglycerol--glycerol-3-phosphate 3-phosphatidyltransferase, mitochondrial (Pgs1, Q8BHF7); CDP-diacylglycerol--glycerol-3-phosphate 3-phosphatidyltransferase, mitochondrial (Pgs1, Q8R4R7); Phosphatidylglycerophosphatase and protein-tyrosine phosphatase 1 (Ptpmt1, Q66GT5); Phosphatidylglycerophosphatase and protein-tyrosine phosphatase 1 (Ptpmt1, Q9D622); Glycerol-3-phosphate acyltransferase; Cardiolipin synthase

## Genes in the diagram
Gpam, Crls1

## Metabolites
CDP-DG(a-25:0/i-22:0); CDP-DG(i-12:0/i-20:0); Coenzyme A; Cytidine monophosphate; Cytidine triphosphate; Dihydroxyacetone phosphate; Glycerol 3-phosphate; Hydrogen Ion; Isododecanoyl-CoA; Isoeicosanoyl-CoA; LysoPA(i-12:0/0:0); NAD; NADH; PA(i-12:0/i-20:0); PG(16:0/16:0); PGP(i-12:0/i-20:0); Phosphate; Pyrophosphate; Water

## Summary
Cardiolipin (CL) is an important component of the inner mitochondrial membrane where it constitutes about 20% of the total lipid composition. It is essential for the optimal function of numerous enzymes that are involved in mitochondrial energy metabolism (Wikipedia). Cardiolipin biosynthesis occurs mainly in the mitochondria, but there also exists an alternative synthesis route for CDP-diacylglycerol that takes place in the endoplasmic reticulum. This second route may supplement this pathway. All membrane-localized enzymes are coloured dark green in the image. First, dihydroxyacetone phosphate (or glycerone phosphate) from glycolysis is used by the cytosolic enzyme glycerol-3-phosphate dehydrogenase [NAD(+)] to synthesize sn-glycerol 3-phosphate. Second, the mitochondrial outer membrane enzyme glycerol-3-phosphate acyltransferase esterifies an acyl-group to the sn-1 position of sn-glycerol 3-phosphate to form 1-acyl-sn-glycerol 3-phosphate (lysophosphatidic acid or LPA). Third, the enzyme 1-acyl-sn-glycerol-3-phosphate acyltransferase converts LPA into phosphatidic acid (PA or 1,2-diacyl-sn-glycerol 3-phosphate) by esterifying an acyl-group to the sn-2 position of the glycerol backbone. PA is then transferred to the inner mitochondrial membrane to continue cardiolipin synthesis. Fourth, magnesium-dependent phosphatidate cytidylyltransferase catalyzes the conversion of PA into CDP-diacylglycerol. Fifth, CDP-diacylglycerol--glycerol-3-phosphate 3-phosphatidyltransferase synthesizes phosphatidylglycerophosphate (PGP). Sixth, phosphatidylglycerophosphatase and protein-tyrosine phosphatase dephosphorylates PGP to form phosphatidylglycerol (PG). Last, cardiolipin synthase catalyzes the synthesis of cardiolipin by transferring a phosphatidyl group from a second CDP-diacylglycerol to PG. It requires a divalent metal cation cofactor.